Pathway: Sulfur metabolism - Pantoea sp. PSNIH1
KEGG pathway pant00920
Organism: Pantoea sp. PSNIH1 (Prokaryotes > Bacteria > Enterobacteria > Pantoea)
Projected from a reference pathway through KEGG orthologs, so not all of it need apply to this organism.
Class: Metabolism > Energy metabolism

Sulfur is an essential element for life and the metabolism of organic sulfur compounds plays an important role in the global sulfur cycle. Sulfur occurs in various oxidation states ranging from +6 in sulfate to -2 in sulfide (H2S). Sulfate reduction can occur in both an energy consuming assimilatory pathway and an energy producing dissimilatory pathway. The assimilatory pathway, which is found in a wide range of organisms, produces reduced sulfur compounds for the biosynthesis of S-containing amino acids and does not lead to direct excretion of sulfide. In the dissimilatory pathway, which is restricted to obligatory anaerobic bacterial and archaeal lineages, sulfate (or sulfur) is the terminal electron acceptor of the respiratory chain producing large quantities of inorganic sulfide. Both pathways start from the activation of sulfate by reaction with ATP to form adenylyl sulfate (APS). In the assimilatory pathway APS is converted to 3'-phosphoadenylyl sulfate (PAPS) and then reduced to sulfite, and sulfite is further reduced to sulfide by the assimilatory sulfite reductase. In the dissimilatory pathway APS is directly reduced to sulfite, and sulfite is further reduced to sulfide by the dissimilatory sulfite reductase. The capacity for oxidation of sulfur is quite widespread among bacteria and archaea, comprising phototrophs and chemolithoautotrophs. The SOX (sulfur-oxidation) system is a well-known sulfur oxidation pathway and is found in both photosynthetic and non-photosynthetic sulfur-oxidizing bacteria. Green sulfur bacteria and purple sulfur bacteria carry out anoxygenic photosynthesis with reduced sulfur compounds such as sulfide and elemental sulfur, as well as thiosulfate (in some species with the SOX system), as the electron donor for photoautotrophic growth. In some chemolithoautotrophic sulfur oxidizers (such as Thiobacillus denitrificans), it has been suggested that dissimilatory sulfur reduction enzymes operate in the reverse direction, forming a sulfur oxidation pathway from sulfite to APS and then to sulfate.

Assimilatory sulfate reduction, sulfate => H2S (module M00176, complete in this genome):
(1) Sulfate <=> Adenylyl sulfate. ATP + Sulfate <=> Diphosphate + Adenylyl sulfate (R00529, EC 2.7.7.4). Catalysed by sulfate adenylyltransferase subunit 1: cysN (PSNIH1_02015); sulfate adenylyltransferase subunit 2: PSNIH1_02020.
(2) Adenylyl sulfate => 3'-Phosphoadenylyl sulfate. ATP + Adenylyl sulfate <=> ADP + 3'-Phosphoadenylyl sulfate (R00509, EC 2.7.1.25). Catalysed by adenylylsulfate kinase: PSNIH1_02010.
(3) 3'-Phosphoadenylyl sulfate => Sulfite. Thioredoxin + 3'-Phosphoadenylyl sulfate <=> Thioredoxin disulfide + Sulfite + Adenosine 3',5'-bisphosphate (R02021, EC 1.8.4.8). Catalysed by phosphoadenosine phosphosulfate reductase: PSNIH1_02030.
(4) Sulfite <=> Hydrogen sulfide. Hydrogen sulfide + 3 NADP+ + 3 H2O <=> Sulfite + 3 NADPH + 3 H+ (R00858, EC 1.8.1.2). Catalysed by sulfite reductase (NADPH) flavoprotein alpha-component: PSNIH1_07455, cysJ (PSNIH1_02040); sulfite reductase (NADPH) hemoprotein beta-component: PSNIH1_02035.

Cysteine biosynthesis, serine => cysteine (module M00021, complete in this genome):
(1) L-Serine => O-Acetyl-L-serine. L-Serine + Acetyl-CoA <=> O-Acetyl-L-serine + CoA (R00586, EC 2.3.1.30). Catalysed by serine O-acetyltransferase: cysE (PSNIH1_05335).
(2) O-Acetyl-L-serine + Hydrogen sulfide => L-Cysteine. O-Acetyl-L-serine + Hydrogen sulfide <=> L-Cysteine + Acetate (R00897, EC 2.5.1.47). Catalysed by cysteine synthase: PSNIH1_09625, PSNIH1_00960.

Further reactions:
- 3'-Phosphoadenylyl sulfate => Adenylyl sulfate. 3'-Phosphoadenylyl sulfate + H2O <=> Adenylyl sulfate + Orthophosphate (R00508, EC 3.1.3.7). Catalysed by 3'(2'), 5'-bisphosphate nucleotidase: PSNIH1_03855.
- O-Succinyl-L-homoserine + Hydrogen sulfide => Succinate + L-Homocysteine. O-Succinyl-L-homoserine + Hydrogen sulfide <=> L-Homocysteine + Succinate (R01288, EC 2.5.1.48). Catalysed by cystathionine gamma-synthase: PSNIH1_05210.
- Thiosulfate => Sulfite. Thiosulfate + Cyanide ion <=> Sulfite + Thiocyanate (R01931, EC 2.8.1.1). Catalysed by thiosulfate/3-mercaptopyruvate sulfurtransferase: sseA (PSNIH1_01375); thiosulfate sulfurtransferase: PSNIH1_04750.
- L-Homoserine => O-Succinyl-L-homoserine. Succinyl-CoA + L-Homoserine <=> CoA + O-Succinyl-L-homoserine (R01777, EC 2.3.1.46). Catalysed by homoserine O-succinyltransferase/O-acetyltransferase: PSNIH1_06765.
- Taurine => Sulfite. Taurine + 2-Oxoglutarate + Oxygen <=> Sulfite + Aminoacetaldehyde + Succinate + CO2 (R05320, EC 1.14.11.17). Catalysed by taurine dioxygenase: tauD (PSNIH1_04515).
- Alkanesulfonate => Sulfite. Alkanesulfonate + Reduced FMN + Oxygen <=> Aldehyde + FMN + Sulfite + H2O (R07210, EC 1.14.14.5). Catalysed by FMN reductase: PSNIH1_11315; alkanesulfonate monooxygenase: PSNIH1_11305.
- Methanesulfonic acid => Sulfite. Methanesulfonic acid + Reduced FMN + Oxygen <=> FMN + Sulfite + H2O + Formaldehyde (R10206, EC 1.14.14.34, 1.14.14.5). Catalysed by FMN reductase: PSNIH1_11315; alkanesulfonate monooxygenase: PSNIH1_11305.

Other genes on the map:
- PSNIH1_01015: thiosulfate transporter subunit [K02048]
- PSNIH1_05300: sulfate transporter subunit [K23163]
- PSNIH1_01010: sulfate/thiosulfate transporter subunit [K02046]
- cysW (PSNIH1_01005): sulfate/thiosulfate transporter permease subunit [K02047]
- PSNIH1_01000: sulfate/thiosulfate transporter subunit [K02045; EC 7.3.2.3]
- tauA (PSNIH1_04530): taurine ABC transporter substrate-binding protein [K15551]
- PSNIH1_04520: taurine transporter subunit [K15552]
- tauB (PSNIH1_04525): taurine transporter ATP-binding subunit [K10831; EC 7.6.2.7]
- PSNIH1_11310: hypothetical protein [K15553]
- ssuC (PSNIH1_11300): alkanesulfonate transporter permease subunit [K15554]
- ssuB (PSNIH1_11295): aliphatic sulfonates transport ATP-binding subunit [K15555; EC 7.6.2.14]

Modules complete in this genome:
- Cysteine biosynthesis, serine => cysteine (M00021)
- Assimilatory sulfate reduction, sulfate => H2S (M00176)
